One subsystem of bin28_SPAdes_re-assembly_contigs.fa_assembly.RAST.mdl (vicru93/Community-scale-metabolic-modelling-in-AD), a genome-scale metabolic model of an organism or community that the file does not name: 12 reactions and 8 genes.
The model file names no subsystems; reactions are grouped by the subsystem or pathway that their identifiers have in BiGG, VMH, KEGG or MetaCyc, so a group may be only a fragment of its pathway.

1. D-glucosamine transport via PEP:Pyr PTS
   Phosphoenolpyruvate [cytosol] + GLUM [extracellular space] ⇌ Pyruvate [cytosol] + D-Glucosamine phosphate [cytosol]
   Genes: bin28_SPAdes_re-assembly_contigs.fa_assembly.RAST.CDS.45 and bin28_SPAdes_re-assembly_contigs.fa_assembly.RAST.CDS.45_mRNA

2. maltose transport via PEP:Pyr PTS
   Phosphoenolpyruvate [cytosol] + Maltose [extracellular space] ⇌ Pyruvate [cytosol] + maltose-6-phosphate [cytosol]
   Genes: bin28_SPAdes_re-assembly_contigs.fa_assembly.RAST.CDS.45 and bin28_SPAdes_re-assembly_contigs.fa_assembly.RAST.CDS.45_mRNA

3. sucrose transport via PEP:Pyr PTS
   Phosphoenolpyruvate [cytosol] + Sucrose [extracellular space] ⇌ Pyruvate [cytosol] + 6-Phosphosucrose [cytosol]
   Genes: bin28_SPAdes_re-assembly_contigs.fa_assembly.RAST.CDS.45 and bin28_SPAdes_re-assembly_contigs.fa_assembly.RAST.CDS.45_mRNA

4. Galactitol transport via PEP:Pyr PTS
   Phosphoenolpyruvate [cytosol] + Dulcose [extracellular space] ⇌ Pyruvate [cytosol] + Galactitol 1-phosphate [cytosol]
   Genes: bin28_SPAdes_re-assembly_contigs.fa_assembly.RAST.CDS.45 and bin28_SPAdes_re-assembly_contigs.fa_assembly.RAST.CDS.45_mRNA

5. arbutin transport via PEP:Pyr PTS
   Phosphoenolpyruvate [cytosol] + Ursin [extracellular space] ⇌ Pyruvate [cytosol] + Arbutin-6P [cytosol]
   Genes: bin28_SPAdes_re-assembly_contigs.fa_assembly.RAST.CDS.45 and bin28_SPAdes_re-assembly_contigs.fa_assembly.RAST.CDS.45_mRNA

6. pyruvate reversible transport via proton symport
   Pyruvate [extracellular space] + H+ [extracellular space] ⇌ Pyruvate [cytosol] + H+ [cytosol]

7. H2Ot5
   H2O [extracellular space] ⇌ H2O [cytosol]
   Genes: bin28_SPAdes_re-assembly_contigs.fa_assembly.RAST.CDS.1216_mRNA and bin28_SPAdes_re-assembly_contigs.fa_assembly.RAST.CDS.1216

8. oligopeptide-transporting ATPase, EC 3.6.3.23
   H2O [cytosol] + ATP [cytosol] + Cys-Gly [extracellular space] → ADP [cytosol] + Phosphate [cytosol] + H+ [cytosol] + Cys-Gly [cytosol]
   Genes: bin28_SPAdes_re-assembly_contigs.fa_assembly.RAST.CDS.1040 and bin28_SPAdes_re-assembly_contigs.fa_assembly.RAST.CDS.1434 and bin28_SPAdes_re-assembly_contigs.fa_assembly.RAST.CDS.1434_mRNA and bin28_SPAdes_re-assembly_contigs.fa_assembly.RAST.CDS.1040_mRNA

9. D-glucose transport via PEP:Pyr PTS
   D-Glucose [extracellular space] + Phosphoenolpyruvate [cytosol] → Pyruvate [cytosol] + D-glucose-6-phosphate [cytosol]
   Genes: bin28_SPAdes_re-assembly_contigs.fa_assembly.RAST.CDS.45 and bin28_SPAdes_re-assembly_contigs.fa_assembly.RAST.CDS.45_mRNA

10. formate transport in via proton symport
   Formate [extracellular space] + H+ [extracellular space] ⇌ Formate [cytosol] + H+ [cytosol]

11. (R)-Propane-1,2-diol transport via diffusion (extracellular to periplasm)
   (R)-1,2-Propanediol [cytosol] ⇌ (R)-1,2-Propanediol [extracellular space]

12. Nicotinate transport (Plasma membrane)
   Niacin [cytosol] → Niacin [extracellular space]

Subsystem: Transport, Inner Membrane